L-lysine fermentation to acetate and butanoate in an organism or community that the file does not name
Subsystem of GCA_003697165.2 (dienerlab/2026_strain_course), a genome-scale metabolic model of an organism or community that the file does not name. It holds 24 reactions and 14 genes.

- ATP + Acetate <=> ADP + Acetylphosphate in the cytosol. ATP:acetate phosphotransferase (EC 2.7.2.1), encoded by CP033092_2_1353 or CP033092_2_1354 or CP033092_2_1545 or CP033092_2_2045 or CP033092_2_4087 or CP033092_2_591.
- Phosphate + Acetyl-CoA <=> CoA + Acetylphosphate in the cytosol. acetyl-CoA:phosphate acetyltransferase (EC 2.3.1.8), encoded by CP033092_2_1356 or CP033092_2_1544.
- CoA + 3-Oxoadipyl-CoA => Acetyl-CoA + Succinyl-CoA in the cytosol. Succinyl-CoA:acetyl-CoA C-acyltransferase (EC 2.3.1.16, 2.3.1.9), encoded by CP033092_2_1500 or CP033092_2_1614 or CP033092_2_4437 or CP033092_2_934.
- 2 Acetyl-CoA <=> CoA + Acetoacetyl-CoA in the cytosol. Acetyl-CoA:acetyl-CoA C-acetyltransferase (EC 2.3.1.16, 2.3.1.9), encoded by CP033092_2_1500 or CP033092_2_1614 or CP033092_2_4437 or CP033092_2_934.
- Butyryl-CoA + Acetoacetate <=> Acetoacetyl-CoA + Butyrate in the cytosol. Butanoyl-CoA:acetoacetate CoA-transferase (EC 2.8.3.9), encoded by CP033092_2_1616 and CP033092_2_1617.
- Acetyl-CoA + Propionyl-CoA <=> CoA + 2-Methylacetoacetyl-CoA in the cytosol. acetyl-CoA:propanoyl-CoA 2-C-acetyltransferase (EC 2.3.1.16, 2.3.1.9), encoded by CP033092_2_1500 or CP033092_2_1614 or CP033092_2_4437 or CP033092_2_934.
- Acetyl-CoA + Butyryl-CoA <=> CoA + 3-Oxohexanoyl-CoA in the cytosol. butanoyl-CoA:acetyl-CoA C-butanoyltransferase (EC 2.3.1.16, 2.3.1.9), encoded by CP033092_2_1500 or CP033092_2_1614 or CP033092_2_4437 or CP033092_2_934.
- Acetyl-CoA + Octanoyl-CoA <=> CoA + 3-Oxodecanoyl-CoA in the cytosol. Octanoyl-CoA:acetyl-CoA C-acyltransferase (EC 2.3.1.16, 2.3.1.9), encoded by CP033092_2_1500 or CP033092_2_1614 or CP033092_2_4437 or CP033092_2_934.
- Acetyl-CoA + Myristoyl-CoA <=> CoA + 3-Oxopalmitoyl-CoA in the cytosol. myristoyl-CoA:acetylCoA C-myristoyltransferase (EC 2.3.1.16, 2.3.1.9), encoded by CP033092_2_1500 or CP033092_2_1614 or CP033092_2_4437 or CP033092_2_934.
- Acetyl-CoA + Decanoyl-CoA <=> CoA + 3-Oxododecanoyl-CoA in the cytosol. Decanoyl-CoA:acetyl-CoA C-acyltransferase (EC 2.3.1.16, 2.3.1.9), encoded by CP033092_2_1500 or CP033092_2_1614 or CP033092_2_4437 or CP033092_2_934.
- Acetyl-CoA + Hexanoyl-CoA <=> CoA + 3-Oxooctanoyl-CoA in the cytosol. Hexanoyl-CoA:acetyl-CoA C-acyltransferase (EC 2.3.1.16, 2.3.1.9), encoded by CP033092_2_1500 or CP033092_2_1614 or CP033092_2_4437 or CP033092_2_934.
- CoA + Benzoyl acetyl-CoA <=> H+ + Acetyl-CoA + Benzoyl-CoA in the cytosol. rxn03796 (EC 2.3.1.16, 2.3.1.9), encoded by CP033092_2_1500 or CP033092_2_1614 or CP033092_2_4437 or CP033092_2_934.
- Acetyl-CoA + Acyl-CoA <=> CoA + 3-Oxoacyl-CoA in the cytosol. Acyl-CoA:acetyl-CoA C-acyltransferase (EC 2.3.1.16, 2.3.1.9), encoded by CP033092_2_1500 or CP033092_2_1614 or CP033092_2_4437 or CP033092_2_934.
- Acetyl-CoA + Lauroyl-CoA <=> CoA + 3-Oxotetradecanoyl-CoA in the cytosol. Lauroyl-CoA:acetyl-CoA C-acyltransferase (EC 2.3.1.16, 2.3.1.9), encoded by CP033092_2_1500 or CP033092_2_1614 or CP033092_2_4437 or CP033092_2_934.
- Acetyl-CoA + OPC6-CoA <=> CoA + 3-Oxo-OPC8-CoA in the cytosol. rxn07681 (EC 2.3.1.16, 2.3.1.9), encoded by CP033092_2_1500 or CP033092_2_1614 or CP033092_2_4437 or CP033092_2_934.
- Acetyl-CoA + OPC4-CoA <=> CoA + 3-Oxo-OPC6-CoA in the cytosol. rxn07685 (EC 2.3.1.16, 2.3.1.9), encoded by CP033092_2_1500 or CP033092_2_1614 or CP033092_2_4437 or CP033092_2_934.
- Acetyl-CoA + (+)-7-Isojasmonic acid CoA <=> CoA + 3-Oxo-OPC4-CoA in the cytosol. rxn07689 (EC 2.3.1.16, 2.3.1.9), encoded by CP033092_2_1500 or CP033092_2_1614 or CP033092_2_4437 or CP033092_2_934.
- Acetyl-CoA + (4Z,7Z,10Z,13Z,16Z,19Z)-Docosahexaenoyl-CoA <=> CoA + (6Z,9Z,12Z,15Z,18Z,21Z)-3-Oxotetracosahexa-6,9,12,15,18,21-enoyl-CoA in the cytosol. rxn07727 (EC 2.3.1.16, 2.3.1.9), encoded by CP033092_2_1500 or CP033092_2_1614 or CP033092_2_4437 or CP033092_2_934.
- Acetyl-CoA + (4Z,7Z,10Z,13Z,16Z)-Docosapentaenoyl-CoA <=> CoA + (6Z,9Z,12Z,15Z,18Z)-3-Oxotetracosapenta-6,9,12,15,18-enoyl-CoA in the cytosol. rxn07743 (EC 2.3.1.16, 2.3.1.9), encoded by CP033092_2_1500 or CP033092_2_1614 or CP033092_2_4437 or CP033092_2_934.
- CoA + 7-Methyl-3-oxo-6-octenoyl-CoA <=> Acetyl-CoA + 5-Methylhex-4-enoyl-CoA in the cytosol. 7-methyl-3-oxo-6-octenoyl-CoA:acetyl-CoA C-acyltransferase (EC 2.3.1.16, 2.3.1.9), encoded by CP033092_2_1500 or CP033092_2_1614 or CP033092_2_4437 or CP033092_2_934.
- CoA + 5-Methyl-3-oxo-4-hexenoyl-CoA <=> H+ + Acetyl-CoA + Dimethylacryloyl-CoA in the cytosol. 3-methylcrotonyl-CoA:acetyl-CoA C-acyltransferase (EC 2.3.1.16, 2.3.1.9), encoded by CP033092_2_1500 or CP033092_2_1614 or CP033092_2_4437 or CP033092_2_934.
- ATP + Propionate <=> ADP + Propionyl phosphate in the cytosol. ATP:propanoate phosphotransferase (EC 2.7.2.15, 2.7.2.1), encoded by CP033092_2_1353 or CP033092_2_1354 or CP033092_2_1545 or CP033092_2_2045 or CP033092_2_4087 or CP033092_2_591.
- CoA + 3alpha,7alpha-Dihydroxy-5beta-24-oxocholestanoyl-CoA => Propionyl-CoA + Chenodeoxyglycocholoyl-CoA in the cytosol. acetyl-CoA C-acyltransferase, putative / 3-ketoacyl-CoA thiolase, putative (EC 2.3.1.16, 2.3.1.9), encoded by CP033092_2_1500 or CP033092_2_1614 or CP033092_2_4437 or CP033092_2_934.
- CoA + 3-Oxostearoyl-CoA => H+ + Acetyl-CoA + Palmitoyl-CoA in the cytosol. 3-ketoacyl-CoA thiolase (EC 2.3.1.16, 2.3.1.9), encoded by CP033092_2_1500 or CP033092_2_1614 or CP033092_2_4437 or CP033092_2_934.